Sphingolipid metabolism in Saccharomyces cerevisiae S288C
Subsystem of The Consensus Genome-Scale Metabolic Model of Yeast (SystemsBioinformatics/pub-data), a genome-scale metabolic model of Saccharomyces cerevisiae S288C. It holds 80 reactions and 16 genes.

1. IPS phospholipase C (r_0596), EC 3.1.4.-
   H2O + mannosylinositol phosphorylceramide A (C24) -> ceramide-1 (C24) + mannose-1D-myo-inositol 1-phosphate  (endoplasmic reticulum)
   Genes: ISC1

2. ceramide-1 hydroxylase (24C) (r_0259), EC 1.-.-.-
   ceramide-1 (C24) + H+ + NADPH + oxygen -> ceramide-2 (C24) + H2O + NADP(+)  (endoplasmic reticulum)
   Genes: SUR2
   MetaNetX MNXR126673

3. dihydroceramidase (r_0342), EC 3.5.1.-
   ceramide-2 (C24) + H2O -> lignoceric acid + phytosphingosine  (endoplasmic reticulum)
   Genes: YDC1
   MetaNetX MNXR126696
   Note: NOTES: model.S(611,299) curated (PR #222)

4. dihydroceramidase (r_0340), EC 3.5.1.-
   lignoceric acid + sphinganine <-> ceramide-1 (C24) + H2O  (endoplasmic reticulum)
   Genes: YDC1
   MetaNetX MNXR126695
   Note: NOTES: model.S(611,297) curated (PR #222)

5. phytoceramidase (r_0919), EC 3.5.1.-
   lignoceric acid + phytosphingosine -> ceramide-2 (C24) + H2O  (endoplasmic reticulum)
   Genes: YPC1
   MetaNetX MNXR126696
   Note: NOTES: model.S(611,708) curated (PR #222)

6. ceramide-2 synthase (24C) (CERS224er), EC 2.3.1.24
   phytosphingosine + tetracosanoyl-CoA -> ceramide-2 (C24) + CoA + H+  (endoplasmic reticulum)
   Genes: (LAG1 and LIP1) or (LAC1 and LIP1)
   MetaNetX MNXR126660

7. ceramide-2 synthase (26C) (CERS226er), EC 2.3.1.24
   hexacosanoyl-CoA + phytosphingosine -> ceramide-2 (C26) + CoA + H+  (endoplasmic reticulum)
   Genes: (LAG1 and LIP1) or (LAC1 and LIP1)
   KEGG R06527; MetaNetX MNXR126618
   Note: NOTES: MetaNetX ID curated (PR #220) | alternative MetaNetX ID MNXR110323 (PR #220)

8. dihydroceramidase (r_0343), EC 3.5.1.-
   ceramide-2 (C26) + H2O -> cerotic acid + phytosphingosine  (endoplasmic reticulum)
   Genes: YDC1
   MetaNetX MNXR126694
   Note: NOTES: model.S(611,300) curated (PR #222)

9. dihydroceramidase (r_0341), EC 3.5.1.-
   cerotic acid + sphinganine <-> ceramide-1 (C26) + H2O  (endoplasmic reticulum)
   Genes: YDC1
   Note: NOTES: model.S(611,298) curated (PR #222)

10. ceramide-1 hydroxylase (26C) (r_0261), EC 1.-.-.-
   ceramide-1 (C26) + H+ + NADPH + oxygen -> ceramide-2 (C26) + H2O + NADP(+)  (endoplasmic reticulum)
   Genes: SUR2
   MetaNetX MNXR126661

11. sphingolipid long chain base kinase (phytosphingosine) (r_1006), EC 2.7.1.91
   ATP + phytosphingosine -> ADP + H+ + phytosphingosine 1-phosphate  (endoplasmic reticulum)
   Genes: LCB5 or LCB4
   MetaNetX MNXR104440

12. Phytosphingosine phosphate lyase (r_0921), EC 4.1.2.27
   phytosphingosine 1-phosphate -> 2-hydroxyhexadecanal + O-phosphoethanolamine  (endoplasmic reticulum)
   Genes: DPL1
   MetaNetX MNXR103262

13. sphingoid base-phosphate phosphatase (phytosphingosine 1-phosphate) (SBPP2er), EC 3.1.3.-
   H2O + phytosphingosine 1-phosphate -> phosphate + phytosphingosine  (endoplasmic reticulum)
   Genes: LCB3 or YSR3
   MetaNetX MNXR104281

14. IPS phospholipase C (r_0597), EC 3.1.4.-
   H2O + mannosylinositol phosphorylceramide A (C26) -> ceramide-1 (C26) + mannose-1D-myo-inositol 1-phosphate  (endoplasmic reticulum)
   Genes: ISC1

15. IPS phospholipase C (r_0598), EC 3.1.4.-
   H2O + mannosylinositol phosphorylceramide B' (C24) -> ceramide-2' (C24) + mannose-1D-myo-inositol 1-phosphate  (endoplasmic reticulum)
   Genes: ISC1

16. IPS phospholipase C (r_0599), EC 3.1.4.-
   H2O + mannosylinositol phosphorylceramide B' (C26) -> ceramide-2' (C26) + mannose-1D-myo-inositol 1-phosphate  (endoplasmic reticulum)
   Genes: ISC1

17. IPS phospholipase C (r_0600), EC 3.1.4.-
   H2O + mannosylinositol phosphorylceramide B (C24) -> ceramide-2 (C24) + mannose-1D-myo-inositol 1-phosphate  (endoplasmic reticulum)
   Genes: ISC1

18. IPS phospholipase C (r_0601), EC 3.1.4.-
   H2O + mannosylinositol phosphorylceramide B (C26) -> ceramide-2 (C26) + mannose-1D-myo-inositol 1-phosphate  (endoplasmic reticulum)
   Genes: ISC1

19. IPS phospholipase C (r_0602), EC 3.1.4.-
   H2O + mannosylinositol phosphorylceramide C (C24) -> ceramide-3 (C24) + mannose-1D-myo-inositol 1-phosphate  (endoplasmic reticulum)
   Genes: ISC1

20. IPS phospholipase C (r_0603), EC 3.1.4.-
   H2O + mannosylinositol phosphorylceramide C (C26) -> ceramide-3 (C26) + mannose-1D-myo-inositol 1-phosphate  (endoplasmic reticulum)
   Genes: ISC1

21. IPS phospholipase C (r_0604), EC 3.1.4.-
   H2O + mannosylinositol phosphorylceramide D (C24) -> ceramide-4 (C24) + mannose-1D-myo-inositol 1-phosphate  (endoplasmic reticulum)
   Genes: ISC1

22. IPS phospholipase C (r_0605), EC 3.1.4.-
   H2O + mannosylinositol phosphorylceramide D (C26) -> ceramide-4 (C26) + mannose-1D-myo-inositol 1-phosphate  (endoplasmic reticulum)
   Genes: ISC1

23. IPS phospholipase C (r_0606), EC 3.1.4.-
   H2O + inositol phosphomannosylinositol phosphoceramide A (C24) -> ceramide-1 (C24) + mannose-(1D-myo-inositol 1-phosphate)2  (endoplasmic reticulum)
   Genes: ISC1

24. IPS phospholipase C (r_0607), EC 3.1.4.-
   H2O + inositol phosphomannosylinositol phosphoceramide A (C26) -> ceramide-1 (C26) + mannose-(1D-myo-inositol 1-phosphate)2  (endoplasmic reticulum)
   Genes: ISC1

25. IPS phospholipase C (r_0608), EC 3.1.4.-
   H2O + inositol phosphomannosylinositol phosphoceramide B' (C24) -> ceramide-2' (C24) + mannose-(1D-myo-inositol 1-phosphate)2  (endoplasmic reticulum)
   Genes: ISC1

26. IPS phospholipase C (r_0609), EC 3.1.4.-
   H2O + inositol phosphomannosylinositol phosphoceramide B' (C26) -> ceramide-2' (C26) + mannose-(1D-myo-inositol 1-phosphate)2  (endoplasmic reticulum)
   Genes: ISC1

27. IPS phospholipase C (r_0610), EC 3.1.4.-
   H2O + inositol phosphomannosylinositol phosphoceramide B (C24) -> ceramide-2 (C24) + mannose-(1D-myo-inositol 1-phosphate)2  (endoplasmic reticulum)
   Genes: ISC1

28. IPS phospholipase C (r_0611), EC 3.1.4.-
   H2O + inositol phosphomannosylinositol phosphoceramide B (C26) -> ceramide-2 (C26) + mannose-(1D-myo-inositol 1-phosphate)2  (endoplasmic reticulum)
   Genes: ISC1

29. IPS phospholipase C (r_0612), EC 3.1.4.-
   H2O + inositol phosphomannosylinositol phosphoceramide C (C24) -> ceramide-3 (C24) + mannose-(1D-myo-inositol 1-phosphate)2  (endoplasmic reticulum)
   Genes: ISC1

30. IPS phospholipase C (r_0613), EC 3.1.4.-
   H2O + inositol phosphomannosylinositol phosphoceramide C (C26) -> ceramide-3 (C26) + mannose-(1D-myo-inositol 1-phosphate)2  (endoplasmic reticulum)
   Genes: ISC1

31. IPS phospholipase C (r_0614), EC 3.1.4.-
   H2O + inositol phosphomannosylinositol phosphoceramide D (C24) -> ceramide-4 (C24) + mannose-(1D-myo-inositol 1-phosphate)2  (endoplasmic reticulum)
   Genes: ISC1

32. IPS phospholipase C (r_0615), EC 3.1.4.-
   H2O + inositol phosphomannosylinositol phosphoceramide D (C26) -> ceramide-4 (C26) + mannose-(1D-myo-inositol 1-phosphate)2  (endoplasmic reticulum)
   Genes: ISC1

33. IPS phospholipase C (r_0616), EC 3.1.4.-
   H2O + inositol-P-ceramide A (C24) -> 1D-myo-inositol 3-phosphate + ceramide-1 (C24) + 2 H+  (mitochondrion)
   Genes: ISC1
   Note: NOTES: model.S(606,481) curated (PR #222)

34. IPS phospholipase C (r_0617), EC 3.1.4.-
   H2O + inositol-P-ceramide A (C26) -> 1D-myo-inositol 3-phosphate + ceramide-1 (C26) + 2 H+  (mitochondrion)
   Genes: ISC1
   Note: NOTES: model.S(606,482) curated (PR #222)

35. IPS phospholipase C (r_0618), EC 3.1.4.-
   H2O + inositol-P-ceramide B' (C24) -> 1D-myo-inositol 3-phosphate + ceramide-2' (C24) + 2 H+  (mitochondrion)
   Genes: ISC1
   Note: NOTES: model.S(606,483) curated (PR #222)

36. IPS phospholipase C (r_0619), EC 3.1.4.-
   H2O + inositol-P-ceramide B' (C26) -> 1D-myo-inositol 3-phosphate + ceramide-2' (C26) + 2 H+  (mitochondrion)
   Genes: ISC1
   Note: NOTES: model.S(606,484) curated (PR #222)

37. IPS phospholipase C (r_0620), EC 3.1.4.-
   H2O + inositol-P-ceramide B (C24) -> 1D-myo-inositol 3-phosphate + ceramide-2 (C24) + 2 H+  (mitochondrion)
   Genes: ISC1
   Note: NOTES: model.S(606,485) curated (PR #222)

38. IPS phospholipase C (r_0621), EC 3.1.4.-
   H2O + inositol-P-ceramide B (C26) -> 1D-myo-inositol 3-phosphate + ceramide-2 (C26) + 2 H+  (mitochondrion)
   Genes: ISC1
   Note: NOTES: model.S(606,486) curated (PR #222)

39. IPS phospholipase C (r_0622), EC 3.1.4.-
   H2O + inositol-P-ceramide C (C24) -> 1D-myo-inositol 3-phosphate + ceramide-3 (C24) + 2 H+  (mitochondrion)
   Genes: ISC1
   Note: NOTES: model.S(606,487) curated (PR #222)

40. IPS phospholipase C (r_0623), EC 3.1.4.-
   H2O + inositol-P-ceramide C (C26) -> 1D-myo-inositol 3-phosphate + ceramide-3 (C26) + 2 H+  (mitochondrion)
   Genes: ISC1
   Note: NOTES: model.S(606,488) curated (PR #222)

41. IPS phospholipase C (r_0624), EC 3.1.4.-
   H2O + inositol-P-ceramide D (C24) -> 1D-myo-inositol 3-phosphate + ceramide-4 (C24) + 2 H+  (mitochondrion)
   Genes: ISC1
   Note: NOTES: model.S(606,489) curated (PR #222)

42. IPS phospholipase C (r_0625), EC 3.1.4.-
   H2O + inositol-P-ceramide D (C26) -> 1D-myo-inositol 3-phosphate + ceramide-4 (C26) + 2 H+  (mitochondrion)
   Genes: ISC1
   Note: NOTES: model.S(606,490) curated (PR #222)

43. IPS phospholipase C (r_0626), EC 3.1.4.-
   H2O + mannosylinositol phosphorylceramide A (C24) -> ceramide-1 (C24) + mannose-1D-myo-inositol 1-phosphate  (mitochondrion)
   Genes: ISC1

44. IPS phospholipase C (r_0627), EC 3.1.4.-
   H2O + mannosylinositol phosphorylceramide A (C26) -> ceramide-1 (C26) + mannose-1D-myo-inositol 1-phosphate  (mitochondrion)
   Genes: ISC1

45. IPS phospholipase C (r_0628), EC 3.1.4.-
   H2O + mannosylinositol phosphorylceramide B' (C24) -> ceramide-2' (C24) + mannose-1D-myo-inositol 1-phosphate  (mitochondrion)
   Genes: ISC1

46. IPS phospholipase C (r_0629), EC 3.1.4.-
   H2O + mannosylinositol phosphorylceramide B' (C26) -> ceramide-2' (C26) + mannose-1D-myo-inositol 1-phosphate  (mitochondrion)
   Genes: ISC1

47. IPS phospholipase C (r_0630), EC 3.1.4.-
   H2O + mannosylinositol phosphorylceramide B (C24) -> ceramide-2 (C24) + mannose-1D-myo-inositol 1-phosphate  (mitochondrion)
   Genes: ISC1

48. IPS phospholipase C (r_0631), EC 3.1.4.-
   H2O + mannosylinositol phosphorylceramide B (C26) -> ceramide-2 (C26) + mannose-1D-myo-inositol 1-phosphate  (mitochondrion)
   Genes: ISC1

49. IPS phospholipase C (r_0632), EC 3.1.4.-
   H2O + mannosylinositol phosphorylceramide C (C24) -> ceramide-3 (C24) + mannose-1D-myo-inositol 1-phosphate  (mitochondrion)
   Genes: ISC1

50. IPS phospholipase C (r_0633), EC 3.1.4.-
   H2O + mannosylinositol phosphorylceramide C (C26) -> ceramide-3 (C26) + mannose-1D-myo-inositol 1-phosphate  (mitochondrion)
   Genes: ISC1

51. IPS phospholipase C (r_0634), EC 3.1.4.-
   H2O + mannosylinositol phosphorylceramide D (C24) -> ceramide-4 (C24) + mannose-1D-myo-inositol 1-phosphate  (mitochondrion)
   Genes: ISC1

52. IPS phospholipase C (r_0635), EC 3.1.4.-
   H2O + mannosylinositol phosphorylceramide D (C26) -> ceramide-4 (C26) + mannose-1D-myo-inositol 1-phosphate  (mitochondrion)
   Genes: ISC1

53. IPS phospholipase C (r_0636), EC 3.1.4.-
   H2O + inositol phosphomannosylinositol phosphoceramide A (C24) -> ceramide-1 (C24) + mannose-(1D-myo-inositol 1-phosphate)2  (mitochondrion)
   Genes: ISC1

54. IPS phospholipase C (r_0637), EC 3.1.4.-
   H2O + inositol phosphomannosylinositol phosphoceramide A (C26) -> ceramide-1 (C26) + mannose-(1D-myo-inositol 1-phosphate)2  (mitochondrion)
   Genes: ISC1

55. IPS phospholipase C (r_0638), EC 3.1.4.-
   H2O + inositol phosphomannosylinositol phosphoceramide B' (C24) -> ceramide-2' (C24) + mannose-(1D-myo-inositol 1-phosphate)2  (mitochondrion)
   Genes: ISC1

56. IPS phospholipase C (r_0639), EC 3.1.4.-
   H2O + inositol phosphomannosylinositol phosphoceramide B' (C26) -> ceramide-2' (C26) + mannose-(1D-myo-inositol 1-phosphate)2  (mitochondrion)
   Genes: ISC1

57. IPS phospholipase C (r_0640), EC 3.1.4.-
   H2O + inositol phosphomannosylinositol phosphoceramide B (C24) -> ceramide-2 (C24) + mannose-(1D-myo-inositol 1-phosphate)2  (mitochondrion)
   Genes: ISC1

58. IPS phospholipase C (r_0641), EC 3.1.4.-
   H2O + inositol phosphomannosylinositol phosphoceramide B (C26) -> ceramide-2 (C26) + mannose-(1D-myo-inositol 1-phosphate)2  (mitochondrion)
   Genes: ISC1

59. IPS phospholipase C (r_0642), EC 3.1.4.-
   H2O + inositol phosphomannosylinositol phosphoceramide C (C24) -> ceramide-3 (C24) + mannose-(1D-myo-inositol 1-phosphate)2  (mitochondrion)
   Genes: ISC1

60. IPS phospholipase C (r_0643), EC 3.1.4.-
   H2O + inositol phosphomannosylinositol phosphoceramide C (C26) -> ceramide-3 (C26) + mannose-(1D-myo-inositol 1-phosphate)2  (mitochondrion)
   Genes: ISC1

61. IPS phospholipase C (r_0644), EC 3.1.4.-
   H2O + inositol phosphomannosylinositol phosphoceramide D (C24) -> ceramide-4 (C24) + mannose-(1D-myo-inositol 1-phosphate)2  (mitochondrion)
   Genes: ISC1

62. IPS phospholipase C (r_0645), EC 3.1.4.-
   H2O + inositol phosphomannosylinositol phosphoceramide D (C26) -> ceramide-4 (C26) + mannose-(1D-myo-inositol 1-phosphate)2  (mitochondrion)
   Genes: ISC1

63. IPS phospholipase C (r_0646), EC 3.1.4.-
   H2O + inositol-P-ceramide A (C24) -> 1D-myo-inositol 1-phosphate + ceramide-1 (C24) + 2 H+  (endoplasmic reticulum)
   Genes: ISC1
   Note: NOTES: model.S(602,511) curated (PR #222)

64. IPS phospholipase C (r_0647), EC 3.1.4.-
   H2O + inositol-P-ceramide A (C26) -> 1D-myo-inositol 1-phosphate + ceramide-1 (C26) + 2 H+  (endoplasmic reticulum)
   Genes: ISC1
   Note: NOTES: model.S(602,512) curated (PR #222)

65. IPS phospholipase C (r_0648), EC 3.1.4.-
   H2O + inositol-P-ceramide B' (C24) -> 1D-myo-inositol 1-phosphate + ceramide-2' (C24) + 2 H+  (endoplasmic reticulum)
   Genes: ISC1
   Note: NOTES: model.S(602,513) curated (PR #222)

66. IPS phospholipase C (r_0649), EC 3.1.4.-
   H2O + inositol-P-ceramide B' (C26) -> 1D-myo-inositol 1-phosphate + ceramide-2' (C26) + 2 H+  (endoplasmic reticulum)
   Genes: ISC1
   Note: NOTES: model.S(602,514) curated (PR #222)

67. IPS phospholipase C (r_0650), EC 3.1.4.-
   H2O + inositol-P-ceramide B (C24) -> 1D-myo-inositol 1-phosphate + ceramide-2 (C24) + 2 H+  (endoplasmic reticulum)
   Genes: ISC1
   Note: NOTES: model.S(602,515) curated (PR #222)

68. IPS phospholipase C (r_0651), EC 3.1.4.-
   H2O + inositol-P-ceramide B (C26) -> 1D-myo-inositol 1-phosphate + ceramide-2 (C26) + 2 H+  (endoplasmic reticulum)
   Genes: ISC1
   Note: NOTES: model.S(602,516) curated (PR #222)

69. IPS phospholipase C (r_0652), EC 3.1.4.-
   H2O + inositol-P-ceramide C (C24) -> 1D-myo-inositol 1-phosphate + ceramide-3 (C24) + 2 H+  (endoplasmic reticulum)
   Genes: ISC1
   Note: NOTES: model.S(602,517) curated (PR #222)

70. IPS phospholipase C (r_0653), EC 3.1.4.-
   H2O + inositol-P-ceramide C (C26) -> 1D-myo-inositol 1-phosphate + ceramide-3 (C26) + 2 H+  (endoplasmic reticulum)
   Genes: ISC1
   Note: NOTES: model.S(602,518) curated (PR #222)

71. IPS phospholipase C (r_0654), EC 3.1.4.-
   H2O + inositol-P-ceramide D (C24) -> 1D-myo-inositol 1-phosphate + ceramide-4 (C24) + 2 H+  (endoplasmic reticulum)
   Genes: ISC1
   Note: NOTES: model.S(602,519) curated (PR #222)

72. IPS phospholipase C (r_0655), EC 3.1.4.-
   H2O + inositol-P-ceramide D (C26) -> 1D-myo-inositol 1-phosphate + ceramide-4 (C26) + 2 H+  (endoplasmic reticulum)
   Genes: ISC1
   Note: NOTES: model.S(602,520) curated (PR #222)

73. serine palmitotransferase (r_0993), EC 2.3.1.50
   H+ + L-serine + palmitoyl-CoA -> 3-ketosphinganine + CO2 + CoA  (endoplasmic reticulum)
   Genes: (TSC3 and LCB2 and LCB1) or (LCB2 and LCB1)
   KEGG R01281; MetaNetX MNXR104347
   Note: NOTES: model.S(602,761) curated (PR #222)

74. 3-dehydrosphinganine reductase (r_0041), EC 1.1.1.102
   3-ketosphinganine + H+ + NADPH -> NADP(+) + sphinganine  (endoplasmic reticulum)
   Genes: TSC10
   KEGG R02978; MetaNetX MNXR94866
   Note: NOTES: model.S(602,36) curated (PR #222)

75. ceramide-1 synthase (24C) (CERS124er), EC 2.3.1.24
   sphinganine + tetracosanoyl-CoA -> ceramide-1 (C24) + CoA + H+  (endoplasmic reticulum)
   Genes: (LAG1 and LIP1) or (LAC1 and LIP1)
   MetaNetX MNXR126659

76. ceramide-1 synthase (26C) (CERS126er), EC 2.3.1.24
   hexacosanoyl-CoA + sphinganine -> ceramide-1 (C26) + CoA + H+  (endoplasmic reticulum)
   Genes: (LAG1 and LIP1) or (LAC1 and LIP1)
   KEGG R06517; MetaNetX MNXR126619
   Note: NOTES: MetaNetX ID curated (PR #220) | alternative MetaNetX ID MNXR110315 (PR #220)

77. phytosphingosine synthesis (r_0922), EC 1.-.-.-
   H+ + NADPH + oxygen + sphinganine -> H2O + NADP(+) + phytosphingosine  (endoplasmic reticulum)
   Genes: SUR2
   KEGG R06525; MetaNetX MNXR103263
   Note: NOTES: MetaNetX ID curated (PR #220) | alternative MetaNetX ID MNXR110321 (PR #220)

78. sphingolipid long chain base kinase (sphinganine) (r_1007), EC 2.7.1.91
   ATP + sphinganine -> ADP + H+ + sphinganine 1-phosphate  (endoplasmic reticulum)
   Genes: LCB5 or LCB4
   KEGG R02976; MetaNetX MNXR104439

79. sphinganine phosphate lyase (SGPL11r), EC 4.1.2.27
   sphinganine 1-phosphate -> hexadecanal + O-phosphoethanolamine  (endoplasmic reticulum)
   Genes: DPL1
   KEGG R02464; MetaNetX MNXR104365

80. sphingoid base-phosphate phosphatase (sphinganine 1-phosphatase) (SBPP1er), EC 3.1.3.-
   H2O + sphinganine 1-phosphate -> phosphate + sphinganine  (endoplasmic reticulum)
   Genes: LCB3 or YSR3
   KEGG R06520; MetaNetX MNXR104280